Methane metabolism in Shewanella baltica (strain OS678)
Subsystem of Path2Models BMID000000142029, a genome-scale metabolic model of Shewanella baltica (strain OS678). It holds 26 reactions and 60 genes.
The model assigns no subsystems; reactions are grouped by the KEGG pathway of their KEGG reaction, so a group may be only a fragment of its pathway. Arrows are two-way because the pipeline did not curate directions.

1. D-fructose-1,6-bisphosphate D-glyceraldehyde-3-phosphate-lyase (glycerone-phosphate-forming), EC 4.1.2.13
   D-fructofuranose 1,6-bisphosphate(4-) <=> D-glyceraldehyde 3-phosphate + glycerone phosphate  (intracellular)
   Genes: fba or MetaCyc_GJDB_3795_MONOMER
   KEGG R01068, R01070

2. D-Fructose-1,6-bisphosphate 1-phosphohydrolase, EC 3.1.3.11
   H2O + D-fructofuranose 1,6-bisphosphate(4-) <=> beta-D-fructofuranose 6-phosphate(2-) + phosphate  (intracellular)
   Genes: SBAL678_RS42850 or MetaCyc_GJDB_3992_MONOMER
   KEGG R00762, R04780

3. ATP:D-fructose-6-phosphate 1-phosphotransferase, EC 2.7.1.11
   H(+) + D-fructofuranose 1,6-bisphosphate(4-) + ADP <=> ATP + beta-D-fructofuranose 6-phosphate(2-)  (intracellular)
   Genes: SBAL678_RS42850
   KEGG R00756, R04779

4. 3-Phosphoserine:2-oxoglutarate aminotransferase, EC 2.6.1.52
   2-oxoglutarate + O-phospho-L-serine <=> 3-phospho-hydroxypyruvate + L-glutamate  (intracellular)
   Genes: serC or MetaCyc_GJDB_2464_MONOMER
   KEGG R04173

5. 3-Phospho-D-glycerate:NAD+ 2-oxidoreductase, EC 1.1.1.95
   H(+) + NADH(2-) + 3-phospho-hydroxypyruvate <=> 3-phospho-D-glycerate + NAD(+)  (intracellular)
   Genes: serA or MetaCyc_GJDB_923_MONOMER
   KEGG R01513

6. 2-Phospho-D-glycerate 2,3-phosphomutase, EC 5.4.2.1, 5.4.2.4
   3-phospho-D-glycerate <=> 2-phospho-D-glycerate  (intracellular)
   Genes: gpmM or SBAL678_RS28510 or MetaCyc_GJDB_1062_MONOMER or MetaCyc_GJDB_3969_MONOMER or MetaCyc_GJDB_51_MONOMER
   KEGG R01518

7. 2-phospho-D-glycerate hydro-lyase (phosphoenolpyruvate-forming), EC 4.2.1.11
   H2O + phosphoenolpyruvate <=> 2-phospho-D-glycerate  (intracellular)
   Genes: eno or MetaCyc_GJDB_3392_MONOMER
   KEGG R00658

8. (S)-malate:NAD+ oxidoreductase, EC 1.1.1.299, 1.1.1.37, 1.1.1.38
   H(+) + NADH(2-) + oxaloacetate <=> NAD(+) + (S)-malate  (intracellular)
   Genes: mdh
   KEGG R00342

9. Formate:NAD+ oxidoreductase, EC 1.2.1.2
   formate + NAD(+) <=> NADH(2-) + CO(2)  (intracellular)
   Genes: fdnG or fdxH or SBAL678_RS23875 or fdhF or SBAL678_RS44795 or fdh3B or SBAL678_RS44805 or SBAL678_RS44815 or fdh3B or SBAL678_RS44825 or MetaCyc_GJDB_112_MONOMER or MetaCyc_GJDB_113_MONOMER or MetaCyc_GJDB_114_MONOMER or MetaCyc_GJDB_3755_MONOMER or MetaCyc_GJDB_4384_MONOMER or MetaCyc_GJDB_4392_MONOMER or MetaCyc_GJDB_4396_MONOMER
   KEGG R00519

10. phosphate:oxaloacetate carboxy-lyase (adding phosphate;phosphoenolpyruvate-forming), EC 4.1.1.31
   H(+) + oxaloacetate + phosphate <=> CO(2) + H2O + phosphoenolpyruvate  (intracellular)
   Genes: ppc or SBAL678_RS24090
   KEGG R00345

11. pyruvate:ferredoxin 2-oxidoreductase (CoA-acetylating), EC 1.2.7.-, 1.2.7.1
   H(+) + CO(2) + reduced ferredoxin + acetyl-CoA(4-) <=> CoA + oxidized ferredoxin + pyruvate  (intracellular)
   Genes: pflB or lpdA or aceF or aceE
   KEGG R01196

12. ATP:pyruvate,water phosphotransferase, EC 2.7.9.2
   H2O + pyruvate + ATP <=> 2 H(+) + AMP + phosphoenolpyruvate + phosphate  (intracellular)
   Genes: ppsA or pyk or MetaCyc_GJDB_2665_MONOMER
   KEGG R00199

13. formate:NADP+ oxidoreductase, EC 1.2.1.2, 1.2.1.43
   formate + NADP(+) <=> CO(2) + NADPH  (intracellular)
   Genes: fdnG or fdxH or SBAL678_RS23875 or fdhF or SBAL678_RS44795 or fdh3B or SBAL678_RS44805 or SBAL678_RS44815 or fdh3B or SBAL678_RS44825 or MetaCyc_GJDB_112_MONOMER or MetaCyc_GJDB_113_MONOMER or MetaCyc_GJDB_114_MONOMER or MetaCyc_GJDB_3755_MONOMER or MetaCyc_GJDB_4384_MONOMER or MetaCyc_GJDB_4392_MONOMER or MetaCyc_GJDB_4396_MONOMER
   KEGG R00134

14. S-(hydroxymethyl)glutathione dehydrogenase, EC 1.-.-.-, 1.1.1.284
   H(+) + NADH(2-) + S-formylglutathionate(1-) <=> S-(hydroxymethyl)glutathione(1-) + NAD(+)  (intracellular)
   Genes: SBAL678_RS36000
   KEGG R06983

15. S-(hydroxymethyl)glutathione synthase, EC 4.4.1.22
   formaldehyde + glutathione <=> S-(hydroxymethyl)glutathione(1-)  (intracellular)
   KEGG R06982

16. methanol:NAD+ oxidoreductase, EC 1.1.1.244
   H(+) + NADH(2-) + formaldehyde <=> methanol + NAD(+)  (intracellular)
   Genes: katE1 or SBAL678_RS31535 or katB or katG
   KEGG R00605

17. Methanol:oxygen oxidereductase, EC 1.1.3.13
   hydrogen peroxide + formaldehyde <=> methanol + dioxygen  (intracellular)
   Genes: katE1 or SBAL678_RS31535 or katB or katG
   KEGG R00608

18. methanol:ferricytochrome-c oxidoreductase, EC 1.1.2.7
   2 H(+) + 2 ferrocytochrome c + formaldehyde <=> methanol + 2 ferricytochrome c  (intracellular)
   Genes: katE1 or SBAL678_RS31535 or katB or katG
   KEGG R01146

19. O-phospho-L-serine phosphohydrolase, EC 3.1.3.2, 3.1.3.26, 3.1.3.3, 3.1.3.8
   H2O + O-phospho-L-serine <=> L-serine + phosphate  (intracellular)
   Genes: serB or MetaCyc_GJDB_3474_MONOMER
   KEGG R00582

20. L-Serine:glyoxylate aminotransferase, EC 2.6.1.45
   L-serine + glyoxylate <=> glycine + 3-hydroxypyruvate  (intracellular)
   Genes: SBAL678_RS44290 or glyA
   KEGG R00588

21. 5,10-Methylenetetrahydrofolate:glycine hydroxymethyltransferase, EC 2.1.2.1
   (6R)-5,10-methylenetetrahydrofolate + H2O + glycine <=> L-serine + (6S)-5,6,7,8-tetrahydrofolate  (intracellular)
   Genes: glyA or gcvT or MetaCyc_GJDB_3418_MONOMER
   KEGG R00945

22. 5,10-methylenetetrahydromethanopterin:glycine hydroxymethyltransferase, EC 2.1.2.-, 2.1.2.1
   H2O + glycine + 5,10-methylenetetrahydromethanopterin(3-) <=> L-serine + 5,6,7,8-tetrahydromethanopterin(3-)  (intracellular)
   Genes: glyA
   KEGG R09099

23. acetyl-CoA:phosphate acetyltransferase, EC 2.3.1.8
   CoA + acetyl phosphate(2-) <=> acetyl-CoA(4-) + phosphate  (intracellular)
   Genes: pta or MetaCyc_GJDB_2858_MONOMER
   KEGG R00230

24. Acetate:CoA ligase (AMP-forming), EC 6.2.1.1
   diphosphate(3-) + AMP + acetyl-CoA(4-) <=> CoA + acetate + ATP  (intracellular)
   Genes: acs or MetaCyc_GJDB_1879_MONOMER
   KEGG R00235

25. ATP:acetate phosphotransferase, EC 2.7.2.1, 2.7.2.15
   acetyl phosphate(2-) + ADP <=> acetate + ATP  (intracellular)
   Genes: ackA or MetaCyc_GJDB_2857_MONOMER
   KEGG R00315

26. S-Formylglutathione hydrolase, EC 3.1.2.12
   H2O + S-formylglutathionate(1-) <=> H(+) + formate + glutathione  (intracellular)
   Genes: fghA or MetaCyc_GJDB_2588_MONOMER
   KEGG R00527

Genes: fba, MetaCyc_GJDB_3795_MONOMER, eno, MetaCyc_GJDB_3392_MONOMER, gpmM, SBAL678_RS28510, MetaCyc_GJDB_1062_MONOMER, MetaCyc_GJDB_3969_MONOMER, MetaCyc_GJDB_51_MONOMER, SBAL678_RS42850, MetaCyc_GJDB_3992_MONOMER, acs, MetaCyc_GJDB_1879_MONOMER, mdh, SBAL678_RS44290, glyA, serA, MetaCyc_GJDB_923_MONOMER, serC, MetaCyc_GJDB_2464_MONOMER, serB, MetaCyc_GJDB_3474_MONOMER, gcvT, MetaCyc_GJDB_3418_MONOMER, pta, MetaCyc_GJDB_2858_MONOMER, ackA, MetaCyc_GJDB_2857_MONOMER, ppc, SBAL678_RS24090, ppsA, pyk, MetaCyc_GJDB_2665_MONOMER, fdnG, fdxH, SBAL678_RS23875, fdhF, SBAL678_RS44795, fdh3B, SBAL678_RS44805, SBAL678_RS44815, SBAL678_RS44825, MetaCyc_GJDB_112_MONOMER, MetaCyc_GJDB_113_MONOMER, MetaCyc_GJDB_114_MONOMER, MetaCyc_GJDB_3755_MONOMER, MetaCyc_GJDB_4384_MONOMER, MetaCyc_GJDB_4392_MONOMER, MetaCyc_GJDB_4396_MONOMER, fghA, MetaCyc_GJDB_2588_MONOMER, SBAL678_RS36000, katE1, SBAL678_RS31535, katB, katG, pflB, lpdA, aceF, aceE